One subsystem of AGORA 1.03 Ruminococcus bromii L2-63, a genome-scale metabolic model of Ruminococcus bromii L2-63: 9 reactions and 9 genes.

reaction | equation | compartment | EC | gene rule | PMID
anthranilate synthase | chorismate + L-glutamine → anthranilate + L-glutamate(1-) + H+ + pyruvate | cytosol | 4.1.3.27 | 657321.5.peg.1554 and 657321.5.peg.1555 | -
anthranilate phosphoribosyltransferase | anthranilate + 5-Phospho-alpha-D-ribose 1-diphosphate → Diphosphate + N-(5-Phospho-D-ribosyl)anthranilate | cytosol | 2.4.2.18 | 657321.5.peg.1557 | -
phosphoribosylanthranilate isomerase | N-(5-Phospho-D-ribosyl)anthranilate ⇌ 1-(2-Carboxyphenylamino)-1-deoxy-D-ribulose 5-phosphate | cytosol | 5.3.1.24 | 657321.5.peg.189 | -
indole-3-glycerol-phosphate synthase | 1-(2-Carboxyphenylamino)-1-deoxy-D-ribulose 5-phosphate + H+ → C-(3-Indolyl)-glycerol 3-phosphate + CO2 + H2O | cytosol | 4.1.1.48 | 657321.5.peg.1558 | -
tryptophan synthase (indoleglycerol phosphate) | C-(3-Indolyl)-glycerol 3-phosphate + L-serine → Glyceraldehyde 3-phosphate + H2O + L-tryptophan | cytosol | 4.2.1.20 | (657321.5.peg.1559 and 657321.5.peg.1560) or 657321.5.peg.778 | -
tryptophan transaminase | 2-Oxoglutarate + L-tryptophan ⇌ L-glutamate(1-) + Indolepyruvate | cytosol | 2.6.1.27 | 657321.5.peg.520 | -
tryptophan synthase (indoleglycerol phosphate) | C-(3-Indolyl)-glycerol 3-phosphate → Glyceraldehyde 3-phosphate + Indole | cytosol | 4.1.2.8, 4.2.1.20 | (657321.5.peg.1559 and 657321.5.peg.1560) or 657321.5.peg.778 | -
tryptophan synthase (indole) | Indole + L-serine → H2O + L-tryptophan | cytosol | 4.2.1.122, 4.2.1.20 | (657321.5.peg.1559 and 657321.5.peg.1560) or 657321.5.peg.778 | -
anthranilate synthase 2 | chorismate + Ammonium → anthranilate + H2O + H+ + pyruvate | cytosol | 4.1.3.27 | 657321.5.peg.1554 and 657321.5.peg.1555 | -

Subsystem: Tryptophan metabolism